pyruvate fermentation to propanoate I in Stanieria cyanosphaera
Subsystem of Stanieria-Cyanosphaera (paromita98/RECONSTRUCTION-OF-GENOME-SCALE-METABOLIC-MODEL), a genome-scale metabolic model of Stanieria cyanosphaera. It holds 7 reactions and 3 genes.

- L-Malate ⇌ H2O + Fumarate in the cytosol. (S)-malate hydro-lyase (fumarate-forming) (EC 4.2.1.2), encoded by NC_019748_1_273229_274602.
- Fumarate + Menaquinol 8 → Succinate + Menaquinone 8 in the cytosol. fumarate reductase (EC 1.3.5.1), encoded by NC_019748_1_1570805_1570092 and NC_019748_1_2134632_2136218.
- Succinate + Ubiquinone-8 → Fumarate + Ubiquinol-8 in the cytosol. fumarate reductase complex (i.e. FRD, involved in anaerobic respiration, repressed in aerobic respiration) (EC 1.3.5.1), encoded by NC_019748_1_2134632_2136218.
- Fumarate + 2-Demethylmenaquinol 8 → Succinate + 2-Demethylmenaquinone 8 in the cytosol. fumarate reductase (EC 1.3.5.1), encoded by NC_019748_1_1570805_1570092 and NC_019748_1_2134632_2136218.
- Succinate + Ubiquinone-6 → Fumarate + Ubiquinol-6 in the cytosol. Succinic dehydrogenase (EC 1.3.5.1), encoded by NC_019748_1_2134632_2136218.
- Fumarate [cytosol] + mql7 [extracellular space] ⇌ Succinate [cytosol] + Menaquinone 7 [extracellular space]. succinate dehydrogenase (menaquinol 7:0 proton) (EC 1.3.5.1), encoded by NC_019748_1_1570805_1570092 and NC_019748_1_2134632_2136218.
- Fumarate [cytosol] + methymenaquinol 7 [extracellular space] → Succinate [cytosol] + methylmenaquinone 7 [extracellular space]. succinate dehydrogenase (methylmenaquinol 7: 0proton) (EC 1.3.5.1), encoded by NC_019748_1_1570805_1570092 and NC_019748_1_2134632_2136218.

Genes: NC_019748_1_273229_274602, NC_019748_1_1570805_1570092, NC_019748_1_2134632_2136218